Fatty acid oxidation in Streptococcus intermedius F0413
Subsystem of AGORA2 Streptococcus intermedius F0413, a genome-scale metabolic model of Streptococcus intermedius F0413, version 2.01. It holds 4 reactions and 7 genes.

1. O-Acylcarnitine acylhydrolase
   H2O + O-Acylcarnitine <-> R total + L-Carnitine + H+  (cytosol)
   Genes: HMPREF9177_RS03875

2. Acetyl Coenzyme A Acp Transacylase, EC 2.3.1.38
   acyl carrier protein + Acetyl-CoA <-> Acetyl-ACP + CoA  (cytosol)
   Genes: HMPREF9177_RS05405 and HMPREF9177_RS05380

3. Malonyl Coenzyme A-Acp Transacylase, EC 2.3.1.85
   acyl carrier protein + Malonyl-CoA <-> CoA + Malonyl-[acyl-carrier protein]  (cytosol)
   Genes: HMPREF9177_RS05390 or WP_003073874.1

4. Palmitoyl-CoA:retinol O-acyltransferase
   O2 + Palmitoyl-CoA (n-C16:0CoA) + All-trans-Retinol -> Retinyl Palmitate + CoA + H2O  (cytosol)
   Genes: WP_003072304.1 or HMPREF9177_RS01295